Phosphatidylethanolamine Biosynthesis PE(24:1(15Z)/24:1(15Z)) (SMP0087914, PW088933)

Organism: Rattus norvegicus
Category: Metabolite Pathway / Metabolic
Propagated by homology from SMP001

Description:
Phosphatidylethanolamines (PE) are a class of phospholipids that incorporate a phosphoric acid headgroup into a diacylglycerol backbone. They are the second most abundant phospholipid in eukaryotic cell membranes, and contrary to phosphatidylcholine, it is concentrated with phosphatidylserine in the cell membrane's inner leaflet. In the visualization, all enzymes that are dark green in colour are membrane-localized. The first pathway synthesizes phosphatidylethanolamine from ethanolamine via the Kennedy pathway. First, the cytosol-localized enzyme choline/ethanolamine kinase catalyzes the conversion of choline into phosphocholine. Second, choline-phosphate cytidylyltransferase, localized to the endoplasmic reticulum membrane, catalyzes the conversion of phosphocholine to CDP-choline. Last, choline/ethanolaminephosphotransferase catalyzes phosphatidylcholine biosynthesis from CDP-choline. It requires either magnesium or manganese ions as cofactors. Phosphatidylethanolamine is also synthesized from phosphatidylserine at the mitochondrial inner membrane by phosphatidylserine decarboxylase. Phosphatidylserine, itself, is synthesized using a base-exchange reaction with phosphatidylcholine. This reaction is catalyzed by phosphatidylserine synthase which is located in the endoplasmic reticulum membrane.

Steps:
1. PC(24:1(15Z)/24:1(15Z)) + L-Serine => Choline + PS(24:1(15Z)/24:1(15Z)); catalyst: Phosphatidylserine synthase 1 (Ptdss1); EC 2.7.8.-
2. Transport: PS(24:1(15Z)/24:1(15Z)) [Endoplasmic Reticulum Membrane] => PS(24:1(15Z)/24:1(15Z)) [Mitochondrial Inner Membrane]
3. PS(24:1(15Z)/24:1(15Z)) => PE(24:1(15Z)/24:1(15Z)) + Carbon dioxide; catalyst: Phosphatidylserine decarboxylase proenzyme, mitochondrial (Pisd)
4. Transport: PE(24:1(15Z)/24:1(15Z)) [Endoplasmic Reticulum Membrane] => PE(24:1(15Z)/24:1(15Z)) [Mitochondrial Inner Membrane]
5. Ethanolamine + Adenosine triphosphate => Adenosine diphosphate + Hydrogen Ion + O-Phosphoethanolamine; catalyst: Choline/ethanolamine kinase (Chka); EC 2.7.1.82
6. Cytidine triphosphate + O-Phosphoethanolamine => CDP-Ethanolamine + Pyrophosphate; catalyst: Ethanolamine-phosphate cytidylyltransferase (Pcyt2); EC 2.7.7.14
7. CDP-Ethanolamine + DG(24:1(15Z)/24:1(15Z)/0:0) => Cytidine monophosphate + PE(24:1(15Z)/24:1(15Z)); catalyst: Cholinephosphotransferase 1 (Chpt1)

Linked pathways:
Phosphatidylcholine Biosynthesis via PC(24:1(15Z)/24:1(15Z))

Proteins:
Phosphatidylserine decarboxylase proenzyme, mitochondrial (Pisd, D3ZAW2); Phosphatidylserine synthase 1 (Ptdss1, Q5PQL5); Ethanolamine-phosphate cytidylyltransferase (Pcyt2, O88637); Choline kinase alpha (Chka, Q01134); Cholinephosphotransferase 1 (Chpt1, Q66H21)

Metabolites:
Adenosine diphosphate; Adenosine triphosphate; CDP-Ethanolamine; Carbon dioxide; Choline; Cytidine monophosphate; Cytidine triphosphate; DG(24:1(15Z)/24:1(15Z)/0:0); Ethanolamine; Hydrogen Ion; L-Serine; O-Phosphoethanolamine; PC(24:1(15Z)/24:1(15Z)); PE(24:1(15Z)/24:1(15Z)); PS(24:1(15Z)/24:1(15Z)); Pyrophosphate

References:
PMID 15057822, PMID 15632090, PMID 22673903, PMID 15489334, PMID 6862014, PMID 2618245